BiGGr 562_13545: Citric Acid Cycle
Organism: Escherichia coli (genome 562.13545)
12 reactions and 21 genes.
The model file names no subsystems; reactions are grouped by the subsystem or pathway that their identifiers have in BiGG, VMH, KEGG or MetaCyc, so a group may be only a fragment of its pathway.

1. fumarate reductase (FRD3), EC 1.3.99.1
   2-demethylmenaquinol-8 + fumarate(2-) => 2-demethylmenaquinone-8 + succinate(2-)  (cytosol)
   Genes: NDEOHFAL_04299 and NDEOHFAL_04298 and NDEOHFAL_04300 and NDEOHFAL_04301

2. succinyl-CoA synthetase (ADP-forming) (SUCOAS), EC 6.2.1.5
   ATP(4-) + coenzyme A(4-) + succinate(2-) <=> ADP(3-) + phosphate + succinyl-CoA(5-)  (cytosol)
   Genes: NDEOHFAL_00748 and NDEOHFAL_00747
   Rhea 17661

3. fumarase (FUM), EC 4.2.1.2
   fumarate(2-) + H2O <=> (S)-malate(2-)  (cytosol)
   Genes: NDEOHFAL_01666 or NDEOHFAL_04266 or NDEOHFAL_01665
   Rhea 12460

4. Malate dehydrogenase (menaquinone 8 as acceptor) (MDH3)
   (S)-malate(2-) + menaquinone-8 => menaquinol-8 + oxaloacetate(2-)  (cytosol)
   Genes: NDEOHFAL_02298
   Rhea 29087

5. fumarate reductase (FRD2)
   fumarate(2-) + menaquinol-8 => menaquinone-8 + succinate(2-)  (cytosol)
   Genes: NDEOHFAL_04299 and NDEOHFAL_04298 and NDEOHFAL_04300 and NDEOHFAL_04301
   Rhea 29215

6. citrate synthase (CS), EC 2.3.3.1, 2.3.3.16, 2.3.3.3
   acetyl-CoA(4-) + H2O + oxaloacetate(2-) => citrate(3-) + coenzyme A(4-) + hydron  (cytosol)
   Genes: NDEOHFAL_00739
   Rhea 16845

7. Citrate lyase (CITL), EC 4.1.3.6
   citrate(3-) => acetate + oxaloacetate(2-)  (cytosol)
   Genes: NDEOHFAL_00633 and NDEOHFAL_00636 and NDEOHFAL_00635 and NDEOHFAL_00634
   Rhea 10760

8. 2-Oxogluterate dehydrogenase (AKGDH), EC 1.2.1.52, 1.2.4.2, 1.8.1.4
   2-oxoglutarate(2-) + coenzyme A(4-) + NAD(1-) => CO2 + NADH(2-) + succinyl-CoA(5-)  (cytosol)
   Genes: NDEOHFAL_00746 and NDEOHFAL_00113 and NDEOHFAL_00745
   Rhea 27786

9. Malate dehydrogenase (ubiquinone 8 as acceptor) (MDH2)
   (S)-malate(2-) + ubiquinone-8 => oxaloacetate(2-) + ubiquinol-8  (cytosol)
   Genes: NDEOHFAL_02298
   Rhea 29083

10. malate oxidase (MOX), EC 1.1.5.4
   (S)-malate(2-) + dioxygen => hydrogen peroxide + oxaloacetate(2-)  (cytosol)

11. aconitase (half-reaction B, Isocitrate hydro-lyase) (ACONTb), EC 4.2.1.3
   cis-aconitate(3-) + H2O <=> isocitrate(3-)  (cytosol)
   Genes: NDEOHFAL_00115 or NDEOHFAL_01389

12. isocitrate dehydrogenase (NADP) (ICDHyr), EC 1.1.1.42
   isocitrate(3-) + NADP(3-) <=> 2-oxoglutarate(2-) + CO2 + NADPH(4-)  (cytosol)
   Genes: NDEOHFAL_01262

Genes: NDEOHFAL_00739, NDEOHFAL_01262, NDEOHFAL_04299, NDEOHFAL_04298, NDEOHFAL_04300, NDEOHFAL_04301, NDEOHFAL_01666, NDEOHFAL_04266, NDEOHFAL_01665, NDEOHFAL_00633, NDEOHFAL_00636, NDEOHFAL_00635, NDEOHFAL_00634, NDEOHFAL_00746, NDEOHFAL_00113, NDEOHFAL_00745, NDEOHFAL_02298, NDEOHFAL_00748, NDEOHFAL_00747, NDEOHFAL_00115, NDEOHFAL_01389